Glycine, serine, alanine, and threonine metabolism in Escherichia coli MS 116 1
Subsystem of AGORA2 Escherichia coli MS 116 1, a genome-scale metabolic model of Escherichia coli MS 116 1, version 2.01. It holds 22 reactions and 37 genes.

reaction | equation | compartment | EC | gene rule | PMID
AACTOOR: Aminoacetone:Oxygen Oxidoreductase (Deaminating) (Flavin-Containing) | ammonioacetone + H2O + O2 → Hydrogen peroxide + methylglyoxal + Ammonium | cytosol | 1.4.3.21, 1.4.3.4, 1.4.3.6 | HMPREF9541_RS13995 | -
ASPKi: aspartate kinase, irreversible | L-aspartate + ATP → 4-Phospho-L-aspartate + ADP | cytosol | - | 749538.3.1011.peg or 749538.3.1715.peg or 749538.3.211.peg | -
ASAD: aspartate-semialdehyde dehydrogenase | L-Aspartate 4-semialdehyde + NADP+ + phosphate ⇌ 4-Phospho-L-aspartate + H+ + NADPH | cytosol | 1.2.1.11 | 749538.3.424_2.peg | -
CHOLD: choline dehydrogenase | Choline + NAD+ → betaine aldehyde + H+ + NADH | cytosol | 1.1.1.-, 1.1.1.1 | HMPREF9541_RS21855 or (WP_000741518.1 or WP_000135343.1 or HMPREF9541_RS10190 or HMPREF9541_RS00115 or WP_001058802.1 or HMPREF9541_RS07170 or HMPREF9541_RS04230 or HMPREF9541_RS06730) | -
BETALDHx: betaine-aldehyde dehydrogenase | betaine aldehyde + H2O + NAD+ → glycine betaine + 2 H+ + NADH | cytosol | 1.2.1.8 | HMPREF9541_RS21850 | -
BETALDHy: betaine-aldehyde dehydrogenase | betaine aldehyde + H2O + NADP+ → glycine betaine + 2 H+ + NADPH | cytosol | 1.2.1.8 | HMPREF9541_RS21850 | -
HSDx: homoserine dehydrogenase (NADH) | L-homoserine + NAD+ ⇌ L-Aspartate 4-semialdehyde + H+ + NADH | cytosol | 1.1.1.3 | 749538.3.1011_1.peg or 749538.3.1715_1.peg | -
HSDy: homoserine dehydrogenase (NADPH) | L-homoserine + NADP+ ⇌ L-Aspartate 4-semialdehyde + H+ + NADPH | cytosol | 1.1.1.3 | 749538.3.1011.peg or 749538.3.1715.peg | -
HSK: homoserine kinase | ATP + L-homoserine → ADP + H+ + O-phosphonato-L-homoserine(2-) | cytosol | 2.7.1.39 | 749538.3.1010_6.peg | -
THRS: Threonine Synthase | H2O + O-phosphonato-L-homoserine(2-) → phosphate + L-threonine | cytosol | 4.2.3.1 | 749538.3.1009.peg | -
THRAi: Threonine aldolase | L-threonine → Acetaldehyde + Glycine | cytosol | - | 749538.3.613.peg | -
GCCa: glycine-cleavage complex | Glycine + H+ + Lipoylprotein → S-Aminomethyldihydrolipoylprotein + CO2 | cytosol | 1.4.4.2 | HMPREF9541_RS17125 | -
GCCb: glycine cleavage complex | S-Aminomethyldihydrolipoylprotein + 5,6,7,8-Tetrahydrofolate → Dihydrolipolprotein + 5,10-Methylenetetrahydrofolate + Ammonium | cytosol | 2.1.2.10 | (HMPREF9541_RS17120 and unknown gene) or (HMPREF9541_RS00770 or WP_001028612.1) | -
GCCc: glycine-cleavage complex | Dihydrolipolprotein + NAD+ → H+ + Lipoylprotein + NADH | cytosol | 1.8.1.4 | HMPREF9541_RS08535 or (unknown gene and HMPREF9541_RS17125) | -
GHMT2r: Glycine Hydroxymethyltransferase, Reversible | L-serine + 5,6,7,8-Tetrahydrofolate ⇌ Glycine + H2O + 5,10-Methylenetetrahydrofolate | cytosol | 2.1.2.1 | 749538.3.4846.peg | -
GLYAT: glycine C-acetyltransferase | Acetyl-CoA + Glycine ⇌ L-2-amino-3-oxobutanoic acid + CoA | cytosol | 2.3.1.29 | 749538.3.1525_4.peg or 749538.3.3932_5.peg | -
THRD: L-threonine dehydrogenase | NAD+ + L-threonine → L-2-amino-3-oxobutanoic acid + H+ + NADH | cytosol | 1.1.1.103 | 749538.3.1526.peg | -
THRD_L: L-Threonine Deaminase | L-threonine → 2-Oxobutanoate + Ammonium | cytosol | 4.3.1.19 | 749538.3.926_3.peg or 749538.3.927_3.peg or 749538.3.969_2.peg | -
OCSERAL: O-carbamoyl-L-serine ammonia-lyase (decarboxylating; pyruvate-forming) | H2O + H+ + O-Carbamoyl-L-serine ⇌ CO2 + 2 Ammonium + Pyruvate | cytosol | - | WP_071586191.1 | -
PSERT: Phosphoserine Transaminase | 3-phosphonatooxypyruvate(3-) + L-glutamate → 2-Oxoglutarate + O-Phospho-L-serine | cytosol | 2.6.1.52 | 749538.3.2871_2.peg | -
PSP_L: Phosphoserine Phosphatase (L-Serine) | H2O + O-Phospho-L-serine → phosphate + L-serine | cytosol | 3.1.3.3 | 749538.3.1030_4.peg | -
SERD_D: d_Serine deaminase | D-serine → Ammonium + Pyruvate | cytosol | 4.3.1.18 | WP_000426433.1 or HMPREF9541_RS13795 | -